946235.3 (emmamglass/ProbioticsAndWomensHealth): Nitrogen metabolism
Organism: Oceanobacillus massiliensis str. N'diop
7 reactions and 14 genes.
The model file names no subsystems; reactions are grouped by the subsystem or pathway that their identifiers have in BiGG, VMH, KEGG or MetaCyc, so a group may be only a fragment of its pathway.
The model names genes by KEGG entries, such as oih:OB1491. These are probably homologs, not this organism's own genes.

1. ATP:carbamate phosphotransferase (rxn01016_c), EC 2.7.2.2
   Carbamate + ATP <-> ADP + Carbamoylphosphate  (cytosol)
   Genes: haxi:HAALTHF_04080n or oih:OB1491 or ocn:CUC15_06870 or ocn:CUC15_08835 or oih:OB1079

2. ethylnitronate:oxygen 2-oxidoreductase (nitrite-forming) (rxn14250_c), EC 1.13.12.16
   Ethylnitronate + FMNH2 + O2 + H+ <-> H2O + FMN + Acetaldehyde + Nitrite  (cytosol)
   Genes: llg:44548918_01433 or abut:Ami103574_14870 or ocn:CUC15_15260 or bao:BAMF_2926

3. ammonium-hydroxide:NADP+ oxidoreductase (rxn14028_c), EC 1.7.1.4
   Nitrite + 3 NADH + 4 H+ -> NH4OH + H2O + 3 NAD  (cytosol)
   Genes: bpf:BpOF4_05475 or palb:EJC50_17235

4. Nitrite Reductase (No-Forming) (rxn35316_c), EC 1.7.2.1
   H+ + Nitrite + Cytochrome c2+ <-> NO + H2O + Cytochrome c3+  (cytosol)
   Genes: ttr:Tter_2149

5. ammonia:ferricytochrome-c oxidoreductase (rxn03978_c), EC 1.7.2.2
   2 H2O + NH3 + 6 Cytochrome c3+ <-> 7 H+ + Nitrite + 6 Cytochrome c2+  (cytosol)
   Genes: stm:STM4281

6. Nitric-Oxide:Oxidized Azurin Oxidoreductase (rxn05890_c), EC 1.7.2.1
   Oxidized azurin + H2O + NO <-> Reduced azurin + H+ + Nitrite  (cytosol)
   Genes: ttr:Tter_2149

7. reduced ferredoxin:dinitrogen oxidoreductase (ATP-hydrolysing) (rxn06874_c), EC 1.18.6.1
   N2 + 16 H2O + 16 ATP + 8 Reducedferredoxin <-> H2 + 16 ADP + 16 Phosphate + 2 NH3 + 6 H+ + 8 Oxidizedferredoxin  (cytosol)
   Genes: bid:Bind_0473

Genes: haxi:HAALTHF_04080n, oih:OB1491, ocn:CUC15_06870, ocn:CUC15_08835, oih:OB1079, bpf:BpOF4_05475, palb:EJC50_17235, llg:44548918_01433, abut:Ami103574_14870, ocn:CUC15_15260, bao:BAMF_2926, bid:Bind_0473, ttr:Tter_2149, stm:STM4281